Glucocorticoid biosynthesis in Homo sapiens
Subsystem of blankName (saracardoso/Metabolic_Models), a genome-scale metabolic model of Homo sapiens. It holds 11 reactions and 8 genes.

- NAD+ + pregnenolone -> H+ + NADH + pregn-5-ene-3,20-dione in the cytosol. MAR01979 (EC 1.1.1.145), encoded by HSD3B1 or HSD3B2. PMID 2243100, 2770297, 1944309, 12832414. Closed in the default model.
- pregn-5-ene-3,20-dione -> progesterone in the cytosol. MAR01980 (EC 5.3.3.1), encoded by HSD3B1 or HSD3B2. PMID 2243100, 2770297, 1944309, 12832414. Closed in the default model.
- H+ + NADPH + O2 + progesterone -> 17alpha-hydroxyprogesterone + H2O + NADP+ in the cytosol. MAR01981 (EC 1.14.99.9), encoded by CYP17A1. PMID 10406467.
- 17alpha-hydroxyprogesterone + NADPH + O2 -> 4-androstene-3,17-dione + acetate + H2O + NADP+ in the cytosol. MAR01985 (EC 1.14.99.-), encoded by CYP17A1 or BCO2. PMID 7578007, 10049998, 10049998, 7578007. Closed in the default model.
- 17alpha-hydroxyprogesterone + H+ + NADPH + O2 -> 11-deoxycortisol + H2O + NADP+ in the cytosol. MAR01988 (EC 1.14.99.10), encoded by CYP21A2. PMID 3487786, 3038528. Closed in the default model.
- 17alpha-hydroxyprogesterone + NADPH + O2 <-> 4-androstene-3,17-dione + acetate + H2O + NADP+ in the endoplasmic reticulum. MAR01987 (EC 1.14.99.-), encoded by CYP17A1 or BCO2. PMID 7578007, 10049998, 10049998, 7578007.
- 11-deoxycortisol + H+ + NADPH + O2 -> cortisol + H2O + NADP+ in the mitochondria. MAR01995 (EC 1.14.15.4), encoded by CYP11B1 or CYP11B2. PMID 2592361, 1741400, 9536209. Closed in the default model.
- cortisol + H+ + 2 NADPH + O2 -> 11beta-hydroxyandrost-4-ene-3,17-dione + acetate + 2 H2O + 2 NADP+ in the mitochondria. MAR02000 (EC 1.14.15.4, 1.14.99.-), encoded by CYP17A1 or CYP11B1 or CYP11B2 or BCO2. PMID 10049998.
- cortisol + NADP+ -> cortisone + H+ + NADPH in the cytosol. MAR01996 (EC 1.1.1.146), encoded by HSD11B1. PMID 1885595.
- cortisol + H+ + 2 NADPH + O2 -> 11beta-hydroxyandrost-4-ene-3,17-dione + acetate + 2 H2O + 2 NADP+ in the cytosol. MAR01999 (EC 1.14.15.4, 1.14.99.9), encoded by CYP17A1 or CYP11B1 or CYP11B2 or BCO2. PMID 10049998.
- cortisol + H+ + 2 NADPH + O2 -> 11beta-hydroxyandrost-4-ene-3,17-dione + acetate + 2 H2O + 2 NADP+ in the endoplasmic reticulum. MAR02001 (EC 1.14.15.4, 1.14.99.-), encoded by CYP17A1 or CYP11B1 or CYP11B2 or BCO2. PMID 10049998. Closed in the default model.